Geraniol degradation in Escherichia coli DEC8E
Subsystem of AGORA2 Escherichia coli DEC8E, a genome-scale metabolic model of Escherichia coli DEC8E, version 2.01. It holds 4 reactions and 9 genes.

1. geranyl-diphosphate diphosphate-lyase [(3R)-linalool-forming] (GDPDPL)
   Geranyl diphosphate + Water ⇌ (3R)-Linalool + Diphosphate  (cytosol)
   Genes: WP_000424181.1 or BE87_RS18425

2. geranial:NAD+ oxidoreductase (GRNLOR)
   Water + Nicotinamide adenine dinucleotide + trans-Citral ⇌ Geranic acid + 2 proton + Nicotinamide adenine dinucleotide - reduced  (cytosol)
   Genes: WP_000799956.1 or BE87_RS04455 or WP_001289165.1

3. 3-hydroxy-5-methylhex-4-enoyl-CoA:NAD+ oxidoreductase (HMHOR)
   3-Hydroxy-5-methylhex-4-enoyl-CoA + Nicotinamide adenine dinucleotide ⇌ 5-Methyl-3-oxo-4-hexenoyl-CoA + proton + Nicotinamide adenine dinucleotide - reduced  (cytosol)
   Genes: BE87_RS09845 or BE87_RS23405

4. 3-hydroxy-3-(4-methylpent-3-en-1-yl)glutaryl-CoA acetate-lyase (HMPGCOAAL)
   3-Hydroxy-3-(4-methylpent-3-en-1-yl)glutaryl-CoA ⇌ 7-Methyl-3-oxo-6-octenoyl-CoA + Acetate  (cytosol)
   Genes: WP_000224716.1 or BE87_RS05430